One subsystem of Lactobacillus reuteri MM2-3 (Tjmoutinho/Lactobacillus), a genome-scale metabolic model of Limosilactobacillus reuteri MM2-3: 6 reactions and 5 genes.
The model file names no subsystems; reactions are grouped by the subsystem or pathway that their identifiers have in BiGG, VMH, KEGG or MetaCyc, so a group may be only a fragment of its pathway.

1. alpha,alpha-Trehalose:orthophosphate beta-D-glucosyltransferase, EC 2.4.1.64
   Phosphate + TRHL <-> D-Glucose + beta-D-Glucose 1-phosphate  (cytosol)
   Genes: 585517_._3_._peg_._461

2. Maltose:phosphate 1-beta-D-glucosyltransferase, EC 2.4.1.8
   Phosphate + Maltose <-> D-Glucose + beta-D-Glucose 1-phosphate  (cytosol)
   Genes: 585517_._3_._peg_._461

3. Maltodextrin glucosidase (maltotriose), EC 2.4.1.8, 3.2.1.20
   H2O + Amylotriose <-> D-Glucose + Maltose  (cytosol)
   Genes: 585517_._3_._peg_._489

4. maltose glucohydrolase, EC 3.2.1.20
   H2O + Maltose -> 2 D-Glucose  (cytosol)
   Genes: 585517_._3_._peg_._489 or 585517_._3_._peg_._782

5. beta-D-Glucose 1-phosphate 1,6-phosphomutase, EC 5.4.2.6
   beta-D-Glucose 1-phosphate <-> beta-D-Glucose 6-phosphate  (cytosol)
   Genes: 585517_._3_._peg_._462 or 585517_._3_._peg_._462

6. sucrose:phosphate alpha-D-glucosyltransferase, EC 2.4.1.7
   Phosphate + Sucrose <-> D-Fructose + Glucose-1-phosphate  (cytosol)
   Genes: 585517_._3_._peg_._738

Genes: 585517_._3_._peg_._489, 585517_._3_._peg_._782, 585517_._3_._peg_._461, 585517_._3_._peg_._462, 585517_._3_._peg_._738

Subsystem: Starch and sucrose metabolism